SwH2_transposed_filled_constrained (YahyaFarooqi/AntiGEM): Exchange and demand reactions
Organism: Bacillus subtilis subsp. subtilis str. 168
15 reactions.

Boundary reactions, extracellular space, leaves the system: Acetate.

Boundary reactions, extracellular space, both ways: Iron (Fe3+); D-Glucose; L-Glutamate; Calcium; Citrate; Sulfate; CO2; L-Tryptophan; H2O; Potassium; Magnesium; Ammonium; Phosphate.

Boundary reactions, extracellular space, enters the system: O2.